sucrose degradation II (sucrose synthase) in Edwardsiella ictaluri
Subsystem of Edwardsiella_ictaluri_Metacyc (JunGeng/Microbiota-D3), a genome-scale metabolic model of Edwardsiella ictaluri. It holds 3 reactions and 4 genes.

- alpha-D-glucopyranose 1-phosphate + H+ + UTP <=> UDP-alpha-D-glucose + diphosphate in the system. UTP-glucose-1-phosphate uridylyltransferase;UTP--glucose-1-phosphate uridylyltransferase;UDP-glucose pyrophosphorylase;UTPmdashglucose-1-phosphate uridylyltransferase;UTP:glucose-1-phosphate uridylyltransferase;UDP-galactose/glucose pyrophosphorylase;UDP-D-glucose pyrophosphorylase (EC 2.7.7.64, 2.7.7.9), encoded by DB741_RS06005 [WP_015870673.1] or galU [WP_015870999.1]. PMID 16829585.
- alpha-D-glucopyranose 1-phosphate <=> D-glucose-6-phosphate in the system. phosphoglucomutase;alpha-phosphoglucomutase (EC 5.4.2.2), encoded by pgm [WP_015872150.1].
- D-glucose-6-phosphate <=> beta-D-fructofuranose 6-phosphate in the system. phosphohexose isomerase;phosphoglucose isomerase;glucose-6-phosphate isomerase;Glucose-6-phosphate isomerase;glucose 6-phosphate isomerase (EC 5.3.1.9), encoded by pgi [WP_015869663.1].

Genes: DB741_RS06005, galU, pgm, pgi